EMBL GEMs Fusobacterium periodonticum 2 1 31: Nucleotide Salvage Pathway
Organism: Fusobacterium periodonticum 2 1 31
60 reactions and 23 genes.
The model file names no subsystems; reactions are grouped by the subsystem or pathway that their identifiers have in BiGG, VMH, KEGG or MetaCyc, so a group may be only a fragment of its pathway.

1. Adenylate kinase, EC 2.7.4.3
   AMP + ATP <=> 2 ADP  (cytosol)
   Genes: WP_081585605.1

2. Adentylate kinase (GTP), EC 2.7.4.4
   AMP + GTP <=> ADP + GDP  (cytosol)
   Genes: WP_081585605.1

3. Adentylate kinase (ITP)
   AMP + ITP <=> ADP + IDP  (cytosol)
   Genes: WP_081585605.1

4. Adenosine kinase, EC 2.7.1.74
   Adenosine + ATP => ADP + AMP + H+  (cytosol)
   Genes: tsaE [WP_005968589_1] or WP_081585605.1

5. Cytidylate kinase (CMP), EC 2.7.4.25
   ATP + CMP <=> ADP + CDP  (cytosol)
   Genes: WP_008793972.1

6. Nucleoside-diphosphate kinase (ATP:CDP), EC 2.7.4.6
   ATP + CDP <=> ADP + CTP  (cytosol)
   Genes: WP_081585605.1

7. Nucleoside-triphosphatase (CTP), EC 3.6.1.5
   CTP + H2O => CDP + H+ + Phosphate  (cytosol)
   Genes: WP_081928061.1

8. Ribonucleoside-diphosphate reductase (CDP), EC 1.17.4.1
   CDP + Reduced thioredoxin => DCDP + H2O + Oxidized thioredoxin  (cytosol)
   Genes: WP_005965146.1 or (AC1U1T_RS02415 [WP_005966386_1] and WP_008793910.1)

9. Cytidylate kinase (dCMP), EC 2.7.4.25
   ATP + DCMP <=> ADP + DCDP  (cytosol)
   Genes: WP_008793972.1

10. Nucleoside-diphosphate kinase (ATP:dCDP), EC 2.7.4.6
   ATP + DCDP <=> ADP + DCTP  (cytosol)
   Genes: WP_081585605.1

11. Ribonucleoside triphosphate reductase  CTP, EC 1.17.4.2
   CTP + Reduced thioredoxin => DCTP + H2O + Oxidized thioredoxin  (cytosol)
   Genes: WP_035467543.1

12. Ribonucleoside-triphosphate reductase (CTP) (flavodoxin)
   CTP + Flavodoxin (reduced) - obsolete => DCTP + H2O + Flavodoxin (oxidized) - obsolete  (cytosol)
   Genes: WP_005967767.1 and WP_035467543.1

13. Ribonucleoside-triphosphate reductase (CTP) (flavodoxin)
   CTP + 2 Flavodoxin reduced + 2 H+ => DCTP + 2 Flavodoxin semi oxidized + H2O  (cytosol)
   Genes: WP_005967767.1 and WP_035467543.1

14. Deoxyadenylate kinase, EC 2.7.4.3
   ATP + DAMP <=> ADP + DADP  (cytosol)
   Genes: WP_008793175.1 or WP_081585605.1

15. Nucleoside-diphosphate kinase (ATP:dADP), EC 2.7.4.6
   ATP + DADP <=> ADP + DATP  (cytosol)
   Genes: WP_081585605.1

16. DATP amine hydrolysis (spontaneous)
   DATP + H+ + H2O => DITP + Ammonium  (cytosol)
   Genes: none (spontaneous)

17. Nucleoside triphosphate pyrophosphorylase (ditp), EC 3.6.1.66
   DITP + H2O => DIMP + H+ + Diphosphate  (cytosol)
   Genes: WP_008794093.1

18. 5'-nucleotidase (dIMP)
   DIMP + H2O => Deoxyinosine + Phosphate  (cytosol)

19. Purine-nucleoside phosphorylase (Deoxyinosine), EC 2.4.2.4
   Deoxyinosine + Phosphate <=> 2-Deoxy-D-ribose 1-phosphate + Hypoxanthine  (cytosol)
   Genes: deoD [WP_008794545_1]

20. Purine-nucleoside phosphorylase (Deoxyadenosine), EC 2.4.2.1
   Deoxyadenosine + Phosphate <=> 2-Deoxy-D-ribose 1-phosphate + Adenine  (cytosol)
   Genes: deoD [WP_008794545_1]

21. Purine-nucleoside phosphorylase (Deoxyguanosine), EC 2.4.2.4
   Deoxyguanosine + Phosphate <=> 2-Deoxy-D-ribose 1-phosphate + Guanine  (cytosol)
   Genes: deoD [WP_008794545_1]

22. Guanine phosphoribosyltransferase, EC 2.4.2.8
   Guanine + 5-Phospho-alpha-D-ribose 1-diphosphate => GMP + Diphosphate  (cytosol)
   Genes: WP_008794126.1 or WP_008794287.1 or WP_008794344.1

23. Guanylate kinase (GMP:ATP), EC 2.7.4.8
   ATP + GMP <=> ADP + GDP  (cytosol)
   Genes: WP_005966029.1

24. Purine-nucleoside phosphorylase (Guanosine), EC 2.4.2.15
   Guanosine + Phosphate <=> Guanine + Alpha-D-Ribose 1-phosphate  (cytosol)
   Genes: deoD [WP_008794545_1]

25. Purine-nucleoside phosphorylase (Adenosine), EC 2.4.2.1
   Adenosine + Phosphate <=> Adenine + Alpha-D-Ribose 1-phosphate  (cytosol)
   Genes: deoD [WP_008794545_1]

26. Adenine phosphoribosyltransferase, EC 2.4.2.8
   Adenine + 5-Phospho-alpha-D-ribose 1-diphosphate => AMP + Diphosphate  (cytosol)
   Genes: WP_008794126.1 or WP_008794287.1

27. Purine-nucleoside phosphorylase (Inosine), EC 2.4.2.15
   Inosine + Phosphate <=> Hypoxanthine + Alpha-D-Ribose 1-phosphate  (cytosol)
   Genes: deoD [WP_008794545_1]

28. Hypoxanthine phosphoribosyltransferase (Hypoxanthine), EC 2.4.2.8
   Hypoxanthine + 5-Phospho-alpha-D-ribose 1-diphosphate => IMP + Diphosphate  (cytosol)
   Genes: WP_008794344.1

29. Purine-nucleoside phosphorylase (Xanthosine), EC 2.4.2.1
   Phosphate + Xanthosine <=> Alpha-D-Ribose 1-phosphate + Xanthine  (cytosol)
   Genes: deoD [WP_008794545_1]

30. GTP amine hydrolysis (spontaneous)
   GTP + H+ + H2O => Ammonium + XTP  (cytosol)
   Genes: none (spontaneous)

31. Nucleoside triphosphate pyrophosphorylase (xtp), EC 3.6.1.66
   H2O + XTP => H+ + Diphosphate + Xanthosine 5'-phosphate  (cytosol)
   Genes: WP_008794093.1

32. Nucleoside-diphosphate kinase (ATP:GDP), EC 2.7.4.6
   ATP + GDP <=> ADP + GTP  (cytosol)
   Genes: WP_081585605.1

33. Nucleoside-diphosphate kinase (ATP:UDP), EC 2.7.4.6
   ATP + UDP <=> ADP + UTP  (cytosol)
   Genes: WP_081585605.1

34. Ribonucleoside triphosphate reductase  UTP, EC 1.17.4.2
   Reduced thioredoxin + UTP => DUTP + H2O + Oxidized thioredoxin  (cytosol)
   Genes: WP_035467543.1

35. DUTP diphosphatase, EC 3.6.1.23
   DUTP + H2O => DUMP + H+ + Diphosphate  (cytosol)
   Genes: WP_005969265.1

36. Thymidylate synthase, EC 2.1.1.45
   DUMP + 5,10-Methylenetetrahydrofolate => 7,8-Dihydrofolate + DTMP  (cytosol)
   Genes: WP_005967995.1

37. DTMP kinase, EC 2.7.4.9
   ATP + DTMP <=> ADP + DTDP  (cytosol)
   Genes: WP_008793350.1

38. Nucleoside-diphosphate kinase (ATP:dTDP), EC 2.7.4.6
   ATP + DTDP <=> ADP + DTTP  (cytosol)
   Genes: WP_081585605.1

39. Uridylate kinase (dUMP), EC 2.7.4.9
   ATP + DUMP <=> ADP + DUDP  (cytosol)
   Genes: WP_005965669.1 or WP_008793972.1

40. Nucleoside-diphosphate kinase (ATP:dUDP), EC 2.7.4.6
   ATP + DUDP <=> ADP + DUTP  (cytosol)
   Genes: WP_081585605.1

41. Ribonucleoside-triphosphate reductase (UTP) (flavodoxin)
   UTP + Flavodoxin (reduced) - obsolete => DUTP + H2O + Flavodoxin (oxidized) - obsolete  (cytosol)
   Genes: WP_005967767.1 and WP_035467543.1

42. Ribonucleoside-triphosphate reductase (UTP) (flavodoxin)
   2 Flavodoxin reduced + 2 H+ + UTP => DUTP + 2 Flavodoxin semi oxidized + H2O  (cytosol)
   Genes: WP_005967767.1 and WP_035467543.1

43. Nicotinate-nucleotide adenylyltransferase, EC 2.7.7.18
   ATP + H+ + Nicotinate D-ribonucleotide <=> Deamino-NAD+ + Diphosphate  (cytosol)
   Genes: WP_005968018.1

44. 5'-nucleotidase (dCMP), EC 3.1.3.89
   DCMP + H2O => Deoxycytidine + Phosphate  (cytosol)

45. Nucleoside-triphosphatase (ITP), EC 3.6.1.5
   H2O + ITP => H+ + IDP + Phosphate  (cytosol)
   Genes: WP_081928061.1

46. Nucleoside-triphosphatase (GTP), EC 3.6.5.6
   GTP + H2O => GDP + H+ + Phosphate  (cytosol)
   Genes: WP_081928061.1

47. Ribonucleoside-diphosphate reductase (ADP), EC 1.17.4.1
   ADP + Reduced thioredoxin => DADP + H2O + Oxidized thioredoxin  (cytosol)
   Genes: WP_005965146.1 or (AC1U1T_RS02415 [WP_005966386_1] and WP_008793910.1)

48. Ribonucleoside-diphosphate reductase (GDP), EC 1.17.4.1
   GDP + Reduced thioredoxin => DGDP + H2O + Oxidized thioredoxin  (cytosol)
   Genes: WP_005965146.1 or (AC1U1T_RS02415 [WP_005966386_1] and WP_008793910.1)

49. Deoxyguanylate kinase (dGMP:ATP), EC 2.7.4.8
   ATP + DGMP <=> ADP + DGDP  (cytosol)
   Genes: WP_005966029.1

50. Nucleoside-diphosphate kinase (ATP:dGDP), EC 2.7.4.6
   ATP + DGDP <=> ADP + DGTP  (cytosol)
   Genes: WP_081585605.1

51. Nucleoside triphosphate pyrophosphorylase (dgtp), EC 3.6.1.19
   DGTP + H2O => DGMP + H+ + Diphosphate  (cytosol)

52. Ribonucleoside-diphosphate reductase (UDP), EC 1.17.4.1
   Reduced thioredoxin + UDP => DUDP + H2O + Oxidized thioredoxin  (cytosol)
   Genes: WP_005965146.1 or (AC1U1T_RS02415 [WP_005966386_1] and WP_008793910.1)

53. Ribonucleoside triphosphate reductase  ATP, EC 1.17.4.2
   ATP + Reduced thioredoxin => DATP + H2O + Oxidized thioredoxin  (cytosol)
   Genes: WP_035467543.1

54. Ribonucleoside-triphosphate reductase (ATP) (flavodoxin)
   ATP + Flavodoxin (reduced) - obsolete => DATP + H2O + Flavodoxin (oxidized) - obsolete  (cytosol)
   Genes: WP_005967767.1 and WP_035467543.1

55. Ribonucleoside-triphosphate reductase (ATP) (flavodoxin)
   ATP + 2 Flavodoxin reduced + 2 H+ => DATP + 2 Flavodoxin semi oxidized + H2O  (cytosol)
   Genes: WP_005967767.1 and WP_035467543.1

56. Ribonucleoside triphosphate reductase  GTP, EC 1.17.4.2
   GTP + Reduced thioredoxin => DGTP + H2O + Oxidized thioredoxin  (cytosol)
   Genes: WP_035467543.1

57. Ribonucleoside-triphosphate reductase (GTP) (flavodoxin)
   GTP + Flavodoxin (reduced) - obsolete => DGTP + H2O + Flavodoxin (oxidized) - obsolete  (cytosol)
   Genes: WP_005967767.1 and WP_035467543.1

58. Ribonucleoside-triphosphate reductase (GTP) (flavodoxin)
   2 Flavodoxin reduced + GTP + 2 H+ => DGTP + 2 Flavodoxin semi oxidized + H2O  (cytosol)
   Genes: WP_005967767.1 and WP_035467543.1

59. Uracil phosphoribosyltransferase, EC 2.4.2.9
   5-Phospho-alpha-D-ribose 1-diphosphate + Uracil => Diphosphate + UMP  (cytosol)
   Genes: WP_005969118.1 or WP_008793317.1

60. UMP kinase, EC 2.7.4.4
   ATP + UMP <=> ADP + UDP  (cytosol)
   Genes: WP_005965669.1 or WP_008793972.1